Cardiolipin Biosynthesis CL(10:0/a-17:0/19:0/i-19:0) (SMP0179935, PW181627)

Organism: Homo sapiens
Category: Metabolite Pathway / Metabolic

Description
Cardiolipin (CL) is an important component of the inner mitochondrial membrane where it constitutes about 20% of the total lipid composition. It is essential for the optimal function of numerous enzymes that are involved in mitochondrial energy metabolism (Wikipedia). Cardiolipin biosynthesis occurs mainly in the mitochondria, but there also exists an alternative synthesis route for CDP-diacylglycerol that takes place in the endoplasmic reticulum. This second route may supplement this pathway. All membrane-localized enzymes are coloured dark green in the image. First, dihydroxyacetone phosphate (or glycerone phosphate) from glycolysis is used by the cytosolic enzyme glycerol-3-phosphate dehydrogenase [NAD(+)] to synthesize sn-glycerol 3-phosphate. Second, the mitochondrial outer membrane enzyme glycerol-3-phosphate acyltransferase esterifies an acyl-group to the sn-1 position of sn-glycerol 3-phosphate to form 1-acyl-sn-glycerol 3-phosphate (lysophosphatidic acid or LPA). Third, the enzyme 1-acyl-sn-glycerol-3-phosphate acyltransferase converts LPA into phosphatidic acid (PA or 1,2-diacyl-sn-glycerol 3-phosphate) by esterifying an acyl-group to the sn-2 position of the glycerol backbone. PA is then transferred to the inner mitochondrial membrane to continue cardiolipin synthesis. Fourth, magnesium-dependent phosphatidate cytidylyltransferase catalyzes the conversion of PA into CDP-diacylglycerol. Fifth, CDP-diacylglycerol--glycerol-3-phosphate 3-phosphatidyltransferase synthesizes phosphatidylglycerophosphate (PGP). Sixth, phosphatidylglycerophosphatase and protein-tyrosine phosphatase dephosphorylates PGP to form phosphatidylglycerol (PG). Last, cardiolipin synthase catalyzes the synthesis of cardiolipin by transferring a phosphatidyl group from a second CDP-diacylglycerol to PG. It requires a divalent metal cation cofactor.

References
PMID 16678169, PMID 21173190, PMID 22409430, PMID 16460752, PMID 24549054, PMID 7772607, PMID 14702039, PMID 17974005